Pathway: Protein export - Bartonella tribocorum CIP 105476
KEGG pathway btr03060
Organism: Bartonella tribocorum CIP 105476 (Prokaryotes > Bacteria > Alphaproteobacteria > Bartonella)
Derived from the reference map by orthology, which does not show that the pathway is active here.
Class: Genetic Information Processing > Folding, sorting and degradation

The protein export is the active transport of proteins from the cytoplasm to the exterior of the cell, or to the periplasmic compartment in Gram-negative bacteria. The sec dependent pathway is the general protein export system that transports newly synthesized proteins into or across the cell membrane. The translocation channel is formed from a conserved trimeric membrane protein complex, called the Sec61/SecY complex. The twin-arginine translocation (Tat) pathway is another protein transport system that transports folded proteins in bacteria, archaea, and chloroplasts. Many Tat systems comprise three functionally different membrane proteins, TatA, TatB, and TatC, but TatA and TatE seem to have overlapping functions, with TatA having by far the more important role.

## Genes
* secY (BT_1498): translocase SecY subunit precursor [K03076]
* secE (BT_0889): preprotein translocase, SecE subunit [K03073]
* secG (BT_0853): preprotein translocase SecG subunit [K03075]
* secD (BT_1540): protein-export membrane protein [K12257]
* yajC (BT_0847): preprotein translocase YajC [K03210]
* yidC (BT_1889): translocase precursor subunit [K03217]
* secA (BT_0217): translocase SecA subunit protein precursor [K03070; EC 7.4.2.8]
* secB (BT_0110): protein-export protein SecB [K03071]
* ffh (BT_2575): signal recognition particle protein [K03106; EC 3.6.5.4]
* ftsY (BT_2684): cell division protein [K03110]
* tatA (BT_0841): sec-independent protein translocase [K03116]
* tatB (BT_0842): Sec-independent protein translocase [K03117]
* tatC (BT_0843): sec-independent protein translocase component [K03118]
* lepB (BT_0785): Signal peptidase I [K03100; EC 3.4.21.89]
* lspA (BT_0010): Lipoprotein signal peptidase [K03101; EC 3.4.23.36]
